One subsystem of 33959.508 (emmamglass/ProbioticsAndWomensHealth), a genome-scale metabolic model of Lactobacillus johnsonii: 5 reactions and 9 genes.
The model file names no subsystems; reactions are grouped by the subsystem or pathway that their identifiers have in BiGG, VMH, KEGG or MetaCyc, so a group may be only a fragment of its pathway.
The model names genes by KEGG entries, such as bbev:BBEV_1548. These are probably homologs, not this organism's own genes.

reaction | equation | compartment | EC | gene rule | PMID
R09800 | Ectoine + H2O ⇌ (2S)-2-acetamido-4-aminobutanoate | cytosol | 3.5.4.44 | bbev:BBEV_1548 or gtn:GTNG_2272 or rel:REMIM1_PC00118 | -
L-O-Phosphoserine phosphohydrolase | phosphoserine + H2O → Phosphate + L-Serine | cytosol | 3.1.3.3 | twi:Thewi_1301 or bwd:CT694_11075 | -
L-Serine Ammonia-Lyase | L-Serine → NH3 + Pyruvate | cytosol | 4.2.1.13, 4.3.1.17, 4.3.1.19 | ljh:LJP_0858 or ljh:LJP_0859 | -
5,10-Methylenetetrahydrofolate:glycine hydroxymethyltransferase | L-Serine + Tetrahydrofolate ⇌ H2O + Glycine + 5-10-Methylenetetrahydrofolate | cytosol | 2.1.2.1 | ljh:LJP_0272 | -
Aspartate-Semialdehyde Dehydrogenase | 4-Phospho-L-aspartate + NADPH + H+ ⇌ L-Aspartate4-semialdehyde + NADP + Phosphate | cytosol | 1.2.1.11 | kci:CKCE_0405 | -

Genes: bbev:BBEV_1548, gtn:GTNG_2272, rel:REMIM1_PC00118, ljh:LJP_0858, ljh:LJP_0859, twi:Thewi_1301, bwd:CT694_11075, ljh:LJP_0272, kci:CKCE_0405

Subsystem: Glycine, serine and threonine metabolism